One subsystem of Lactobacillus plantarum strain NRCC1 (Tjmoutinho/Lactobacillus), a genome-scale metabolic model of Lactiplantibacillus plantarum: 16 reactions and 15 genes.
The model file names no subsystems; reactions are grouped by the subsystem or pathway that their identifiers have in BiGG, VMH, KEGG or MetaCyc, so a group may be only a fragment of its pathway.

- ATP + Shikimate ⇌ ADP + H+ + 3-phosphoshikimate in the cytosol. ATP:shikimate 3-phosphotransferase (EC 2.7.1.71), encoded by 1590_._263_._peg_._1666.
- Phosphoenolpyruvate + 3-phosphoshikimate → Phosphate + 5-O--1-Carboxyvinyl-3-phosphoshikimate in the cytosol. Phosphoenolpyruvate:3-phosphoshikimate 5-O-(1-carboxyvinyl)-transferase (EC 2.5.1.19), no gene assigned.
- 5-O--1-Carboxyvinyl-3-phosphoshikimate → Phosphate + Chorismate in the cytosol. 5-O-(1-Carboxyvinyl)-3-phosphoshikimate phosphate-lyase (chorismate-forming) (EC 4.2.3.5), encoded by 1590_._263_._peg_._1670.
- L-Glutamine + Chorismate → Pyruvate + L-Glutamate + H+ + Anthranilate in the cytosol. Chorismate pyruvate-lyase (amino-accepting) (EC 4.1.3.27), encoded by 1590_._263_._peg_._1332.
- Anthranilate + PRPP → PPi + H+ + N-5-phosphoribosyl-anthranilate in the cytosol. N-(5-Phospho-D-ribosyl)anthranilate:pyrophosphate phosphoribosyl-transferase (EC 2.4.2.18), encoded by 1590_._263_._peg_._1334.
- N-5-phosphoribosyl-anthranilate ⇌ 1-(2-carboxyphenylamino)-1-deoxyribulose 5-phosphate in the cytosol. N-(5-Phospho-beta-D-ribosyl)anthranilate ketol-isomerase (EC 5.3.1.24), encoded by 1590_._263_._peg_._1337.
- H+ + 1-(2-carboxyphenylamino)-1-deoxyribulose 5-phosphate → H2O + CO2 + Indoleglycerol phosphate in the cytosol. 1-(2-Carboxyphenylamino)-1-deoxy-D-ribulose-5-phosphate carboxy-lyase(cyclizing) (EC 4.1.1.48), encoded by 1590_._263_._peg_._1335.
- Indoleglycerol phosphate ⇌ Glyceraldehyde3-phosphate + indol in the cytosol. (1S,2R)-1-C-(indol-3-yl)glycerol 3-phosphate D-glyceraldehyde-3-phosphate-lyase (EC 4.1.2.8, 4.2.1.20), encoded by 1590_._263_._peg_._1338 and 1590_._263_._peg_._1339.
- L-Serine + indol → H2O + L-Tryptophan in the cytosol. L-serine hydro-lyase (adding indole; L-tryptophan-forming) (EC 4.2.1.122, 4.2.1.20), encoded by 1590_._263_._peg_._1338 and 1590_._263_._peg_._1339.
- NH3 + Chorismate → H2O + Pyruvate + H+ + Anthranilate in the cytosol. chorismate pyruvate-lyase (amino-accepting; anthranilate-forming) (EC 4.1.3.27), encoded by 1590_._263_._peg_._1332.
- NAD + Prephenate → NADH + CO2 + p-hydroxyphenylpyruvate in the cytosol. Prephenate:NAD+ oxidoreductase(decarboxylating) (EC 1.3.1.12), encoded by 1590_._263_._peg_._1667.
- NADP + Prephenate → NADPH + CO2 + p-hydroxyphenylpyruvate in the cytosol. Prephenate:NADP+ oxidoreductase(decarboxylating) (EC 1.3.1.13), encoded by 1590_._263_._peg_._1667.
- NADP + Shikimate ⇌ NADPH + H+ + 3-Dehydroshikimate in the cytosol. Shikimate:NADP+ 3-oxidoreductase (EC 1.1.1.25, 1.1.1.282), encoded by 1590_._263_._peg_._2853 or 1590_._263_._peg_._2858 or 1590_._263_._peg_._2859.
- H2O + Phosphoenolpyruvate + D-Erythrose4-phosphate → Phosphate + DAHP in the cytosol. Phosphoenolpyruvate:D-erythrose-4-phosphate C-(1-carboxyvinyl)transferase (phosphate hydrolysing, 2-carboxy-2-oxoethyl-forming) (EC 2.5.1.54, 4.1.2.15), encoded by 1590_._263_._peg_._884.
- DAHP → Phosphate + 5-Dehydroquinate in the cytosol. 2-Dehydro-3-deoxy-D-arabino-heptonate 7-phosphate phosphate-lyase (cyclyzing) (EC 4.2.3.4), encoded by 1590_._263_._peg_._885.
- 5-Dehydroquinate → H2O + 3-Dehydroshikimate in the cytosol. 3-Dehydroquinate hydro-lyase (EC 4.2.1.10), encoded by 1590_._263_._peg_._2852.

Genes: 1590_._263_._peg_._1338, 1590_._263_._peg_._1339, 1590_._263_._peg_._1666, 1590_._263_._peg_._1667, 1590_._263_._peg_._885, 1590_._263_._peg_._1332, 1590_._263_._peg_._2853, 1590_._263_._peg_._2858, 1590_._263_._peg_._2859, 1590_._263_._peg_._1670, 1590_._263_._peg_._1337, 1590_._263_._peg_._1334, 1590_._263_._peg_._2852, 1590_._263_._peg_._884, 1590_._263_._peg_._1335

Subsystem: Phenylalanine, tyrosine and tryptophan biosynthesis